Pathway: Phenylalanine, tyrosine and tryptophan biosynthesis - Streptomyces sp. ICC4
KEGG pathway stic00400
Organism: Streptomyces sp. ICC4 (Prokaryotes > Bacteria > Actinomycetota > Streptomyces)
Derived from the reference map by orthology, which does not show that the pathway is active here.
Only part of this genome's gene assignments is listed here.
Class: Metabolism > Amino acid metabolism

Shikimate pathway, phosphoenolpyruvate + erythrose-4P => chorismate (module M00022, partly present)
1. Phosphoenolpyruvate + D-Erythrose 4-phosphate => 2-Dehydro-3-deoxy-D-arabino-heptonate 7-phosphate. Phosphoenolpyruvate + D-Erythrose 4-phosphate + H2O <=> 2-Dehydro-3-deoxy-D-arabino-heptonate 7-phosphate + Orthophosphate (R01826, EC 2.5.1.54). Catalysed by 3-deoxy-7-phosphoheptulonate synthase: DRB89_02520, DRB89_24285.
2. 2-Dehydro-3-deoxy-D-arabino-heptonate 7-phosphate => 3-Dehydroquinate. 2-Dehydro-3-deoxy-D-arabino-heptonate 7-phosphate <=> 3-Dehydroquinate + Orthophosphate (R03083, EC 4.2.3.4). Catalysed by 3-dehydroquinate synthase: DRB89_08190, DRB89_13215; shikimate kinase / 3-dehydroquinate synthase: DRB89_22055.
3. 3-Dehydroquinate <=> 3-Dehydroshikimate. 3-Dehydroquinate <=> 3-Dehydroshikimate + H2O (R03084, EC 4.2.1.10). Catalysed by 3-dehydroquinate dehydratase I: aroD (DRB89_28005).
4. 3-Dehydroshikimate <=> Shikimate. Reaction R02413.
5. Shikimate => Shikimate 3-phosphate. ATP + Shikimate <=> ADP + Shikimate 3-phosphate (R02412, EC 2.7.1.71). Catalysed by shikimate kinase: DRB89_08195; shikimate kinase / 3-dehydroquinate synthase: DRB89_22055.
6. Shikimate 3-phosphate <=> 5-O-(1-Carboxyvinyl)-3-phosphoshikimate. Phosphoenolpyruvate + Shikimate 3-phosphate <=> Orthophosphate + 5-O-(1-Carboxyvinyl)-3-phosphoshikimate (R03460, EC 2.5.1.19). Catalysed by 3-phosphoshikimate 1-carboxyvinyltransferase: aroA (DRB89_08515), aroA (DRB89_13205), aroA (DRB89_22045).
7. 5-O-(1-Carboxyvinyl)-3-phosphoshikimate => Chorismate. 5-O-(1-Carboxyvinyl)-3-phosphoshikimate <=> Chorismate + Orthophosphate (R01714, EC 4.2.3.5). Catalysed by chorismate synthase: aroC (DRB89_08200), aroC (DRB89_13210).

Tryptophan biosynthesis, chorismate => tryptophan (module M00023, partly present)
1. Chorismate => Anthranilate. Chorismate + Ammonia <=> Anthranilate + Pyruvate + H2O (R00985, EC 4.1.3.27). Catalysed by anthranilate synthase component I: DRB89_19660. Alternatively: Chorismate + L-Glutamine <=> Anthranilate + Pyruvate + L-Glutamate (R00986, EC 4.1.3.27). Catalysed by anthranilate synthase component I: DRB89_19660.
2. Anthranilate <=> N-(5-Phospho-D-ribosyl)anthranilate. N-(5-Phospho-D-ribosyl)anthranilate + Diphosphate <=> Anthranilate + 5-Phospho-alpha-D-ribose 1-diphosphate (R01073, EC 2.4.2.18). Catalysed by anthranilate phosphoribosyltransferase: trpD (DRB89_02390).
3. N-(5-Phospho-D-ribosyl)anthranilate <=> 1-(2-Carboxyphenylamino)-1-deoxy-D-ribulose 5-phosphate (R03509, EC 5.3.1.24). Catalysed by phosphoribosylanthranilate isomerase: DRB89_10430; phosphoribosyl isomerase A: DRB89_19690.
4. 1-(2-Carboxyphenylamino)-1-deoxy-D-ribulose 5-phosphate <=> Indoleglycerol phosphate. 1-(2-Carboxyphenylamino)-1-deoxy-D-ribulose 5-phosphate <=> Indoleglycerol phosphate + CO2 + H2O (R03508, EC 4.1.1.48). Catalysed by indole-3-glycerol phosphate synthase: DRB89_19640.
5. Indoleglycerol phosphate <=> L-Tryptophan. L-Serine + Indoleglycerol phosphate <=> L-Tryptophan + D-Glyceraldehyde 3-phosphate + H2O (R02722, EC 4.2.1.20). Catalysed by tryptophan synthase alpha chain: DRB89_19625; tryptophan synthase beta chain: trpB (DRB89_19630).

Phenylalanine biosynthesis, chorismate => phenylpyruvate => phenylalanine (module M00024, partly present)
1. Chorismate <=> Prephenate (R01715, EC 5.4.99.5). Catalysed by chorismate mutase: DRB89_41335; chorismate mutase: DRB89_25500; chorismate mutase: aroH (DRB89_24280).
2. Prephenate => Phenylpyruvate. Prephenate <=> Phenylpyruvate + H2O + CO2 (R01373, EC 4.2.1.51). Catalysed by prephenate dehydratase: DRB89_14150.
3. Phenylpyruvate <=> L-Phenylalanine. L-Phenylalanine + 2-Oxoglutarate <=> Phenylpyruvate + L-Glutamate (R00694, EC 2.6.1.1, 2.6.1.9). Catalysed by aspartate aminotransferase: DRB89_21690; histidinol-phosphate aminotransferase: hisC (DRB89_04880), DRB89_19705, hisC (DRB89_21950), hisC (DRB89_29250), DRB89_35020.

Tyrosine biosynthesis, chorismate => HPP => tyrosine (module M00025, partly present)
1. Chorismate <=> Prephenate. Reaction R01715 (DRB89_41335, DRB89_25500, aroH), as in step 1 of module M00024.
2. Prephenate <=> 3-(4-Hydroxyphenyl)pyruvate. Prephenate + NAD+ <=> 3-(4-Hydroxyphenyl)pyruvate + CO2 + NADH + H+ (R01728, EC 1.3.1.12). Catalysed by prephenate dehydrogenase: DRB89_24275, DRB89_37740.
3. 3-(4-Hydroxyphenyl)pyruvate <=> L-Tyrosine. L-Tyrosine + 2-Oxoglutarate <=> 3-(4-Hydroxyphenyl)pyruvate + L-Glutamate (R00734, EC 2.6.1.1, 2.6.1.9). Catalysed by aspartate aminotransferase: DRB89_21690; histidinol-phosphate aminotransferase: hisC, DRB89_19705, DRB89_35020.

Further reactions
- L-Arogenate => L-Phenylalanine. L-Arogenate <=> L-Phenylalanine + H2O + CO2 (R00691, EC 4.2.1.51). Catalysed by prephenate dehydratase: DRB89_14150.
- Indoleglycerol phosphate <=> Indole. Indoleglycerol phosphate <=> Indole + D-Glyceraldehyde 3-phosphate (R02340, EC 4.2.1.20). Catalysed by tryptophan synthase alpha chain: DRB89_19625; tryptophan synthase beta chain: trpB.
- Indole => L-Tryptophan. L-Serine + Indole <=> L-Tryptophan + H2O (R00674, EC 4.2.1.20). Catalysed by tryptophan synthase alpha chain: DRB89_19625; tryptophan synthase beta chain: trpB.
